KBase model GCF_000225345.1: Fatty Acid Degradation
Organism: Roseburia hominis A2-183
4 reactions and 3 genes.
The model file names no subsystems; reactions are grouped by the subsystem or pathway that their identifiers have in BiGG, VMH, KEGG or MetaCyc, so a group may be only a fragment of its pathway.

reaction | equation | compartment | EC | gene rule | PMID
rxn01451_c0: (S)-3-Hydroxybutanoyl-CoA:NAD+ oxidoreductase | NAD + (S)-3-Hydroxybutyryl-CoA ⇌ NADH + H+ + Acetoacetyl-CoA | cytosol | 1.1.1.211, 1.1.1.35 | RHOM_RS02665 | -
rxn00178_c0: Acetyl-CoA:acetyl-CoA C-acetyltransferase | 2 Acetyl-CoA ⇌ CoA + Acetoacetyl-CoA | cytosol | 2.3.1.9 | RHOM_RS02660 or RHOM_RS02660 | -
rxn02167_c0: (S)-3-Hydroxybutanoyl-CoA hydro-lyase | (S)-3-Hydroxybutyryl-CoA ⇌ H2O + Crotonyl-CoA | cytosol | 4.2.1.-, 4.2.1.17, 4.2.1.55 | RHOM_RS09295 | -
rxn09467_c0: Fatty acid oxidation (double bond on odd num. carbon), peroxisomal | 8 NADH + 9 Acetyl-CoA + 7 H2O2 + 9 H+ → 8 H2O + 8 NAD + 7 O2 + 8 CoA + Octadecenoyl-CoA | cytosol | - | - | -